119602.564 (emmamglass/PATHGENN): Chlorocyclohexane and chlorobenzene degradation
Organism: Streptococcus dysgalactiae subsp. equisimilis
6 reactions and 4 genes.
The model file names no subsystems; reactions are grouped by the subsystem or pathway that their identifiers have in BiGG, VMH, KEGG or MetaCyc, so a group may be only a fragment of its pathway.
Gene identifiers with a prefix, such as dia:Dtpsy_1592, appear to be sequence matches in KEGG and can belong to other species.

reaction | equation | compartment | EC | gene rule | PMID
1,3,4,6-Tetrachloro-1,4-cyclohexadiene chlorohydrolase | 1,3,4,6-Tetrachloro-1,4-cyclohexadiene + H2O ⇌ H+ + Cl- + 2,4,5-Trichloro-2,5-cyclohexadiene-1-ol | cytosol | 3.8.1.5 | dia:Dtpsy_1592 | -
LINB2-RXN | 2,4,5-Trichloro-2,5-cyclohexadiene-1-ol + H2O ⇌ 2,5-Dichloro-2,5-cyclohexadiene-1,4-diol + H+ + Cl- | cytosol | 3.8.1.5 | dia:Dtpsy_1592 | -
beta-hexachlorocyclohexane halidohydrolase | beta-BHC + H2O ⇌ beta-2,3,4,5,6-Pentachlorocyclohexanol + H+ + Cl- | cytosol | 3.8.1.5 | dia:Dtpsy_1592 | -
beta-2,3,4,5,6-Pentachlorocyclohexanol halidohydrolase | H2O + beta-2,3,4,5,6-Pentachlorocyclohexanol ⇌ beta-2,3,5,6-Tetrachloro-1,4-cyclohexanediol + H+ + Cl- | cytosol | 3.8.1.5 | dia:Dtpsy_1592 | -
Chloroacetic acid halidohydrolase | Chloroacetic acid + H2O ⇌ H+ + Cl- + Glycolate | cytosol | 3.8.1.2, 3.8.1.3 | esi:Exig_0162 | -
rxn03706 | 4-Chlorocatechol + O2 → 5-Chloro-2-hydroxymuconic semialdehyde + H+ | cytosol | 1.13.11.2 | sda:GGS_1904 or too:C7K38_03785 | -